Organism: Mus musculus
Category: Metabolic

## Summary
A triglyceride (TG, triacylglycerol, TAG, or triacylglyceride) is an ester derived from glycerol and three fatty acids. Triglycerides are the main constituents of body fat in humans and other animals, as well as vegetable fat. They are also present in the blood to enable the bidirectional transference of adipose fat and blood glucose from the liver, and are a major component of human skin oils (Wikipedia). De novo biosynthesis of triglycerides is also known as the phosphatidic acid pathway, and it is mainly associated with the liver and adipose tissue. All membrane-localized enzymes are coloured dark green in the image. First, dihydroxyacetone phosphate (or glycerone phosphate) from glycolysis is used by the cytosolic enzyme glycerol-3-phosphate dehydrogenase [NAD(+)] to synthesize sn-glycerol 3-phosphate. Second, the mitochondrial outer membrane enzyme glycerol-3-phosphate acyltransferase esterifies an acyl-group to the sn-1 position of sn-glycerol 3-phosphate to form 1-acyl-sn-glycerol 3-phosphate (lysophosphatidic acid or LPA). The next three steps are localized to the endoplasmic reticulum membrane. The enzyme 1-acyl-sn-glycerol-3-phosphate acyltransferase converts LPA into phosphatidic acid (1,2-diacyl-sn-glycerol 3-phosphate) by esterifying an acyl-group to the sn-2 position of the glycerol backbone. Next, magnesium-dependent phosphatidate phosphatase catalyzes the conversion of phosphatidic acid into diacylglycerol. Last, the enzyme diacylglycerol O-acyltransferase synthesizes triacylglycerol from diacylglycerol and a fatty acyl-CoA.

## Proteins
Diacylglycerol O-acyltransferase 1 (Dgat1, Q9Z2A7); Glycerol-3-phosphate acyltransferase 1, mitochondrial (Gpam, Q61586); Phosphatidate phosphatase LPIN1 (Lpin1, Q91ZP3); 1-acyl-sn-glycerol-3-phosphate acyltransferase beta (Agpat2, Q8K3K7); Glycerol-3-phosphate dehydrogenase [NAD(+)], cytoplasmic (Gpd1, P13707)

## Metabolites
Anteisopentacosanoyl-CoA; Coenzyme A; DG(10:0/22:0/0:0); Decanoyl-CoA; Dihydroxyacetone phosphate; Docosanoyl-CoA; Glycerol 3-phosphate; Hydrogen Ion; LPA(10:0/0:0); NAD; NADH; PA(10:0/22:0); Phosphate; TG(10:0/22:0/a-25:0); Water

## Reactions and transport
1. NADH + Dihydroxyacetone phosphate + Hydrogen Ion => NAD + Glycerol 3-phosphate; enzyme: Glycerol-3-phosphate dehydrogenase [NAD(+)], cytoplasmic (Gpd1)
2. Decanoyl-CoA + Glycerol 3-phosphate => Coenzyme A + LPA(10:0/0:0); enzyme: Glycerol-3-phosphate acyltransferase 1, mitochondrial (Gpam)
3. Transport: LPA(10:0/0:0) [Mitochondrial Outer Membrane] => LPA(10:0/0:0) [Endoplasmic Reticulum Membrane]
4. LPA(10:0/0:0) + Docosanoyl-CoA => Coenzyme A + PA(10:0/22:0); enzyme: 1-acyl-sn-glycerol-3-phosphate acyltransferase beta (Agpat2)
5. Water + PA(10:0/22:0) => DG(10:0/22:0/0:0) + Phosphate; enzyme: Phosphatidate phosphatase LPIN1 (Lpin1)
6. Anteisopentacosanoyl-CoA + DG(10:0/22:0/0:0) => Coenzyme A + TG(10:0/22:0/a-25:0); enzyme: Diacylglycerol O-acyltransferase 1 (Dgat1)

## Linked pathways
Glycolysis via Dihydroxyacetone phosphate

Pathway: De Novo Triacylglycerol Biosynthesis TG(10:0/22:0/a-25:0) (SMP0101431, PW102471)